Cell Envelope Biosynthesis in an organism or community that the file does not name
Subsystem of L_lactis_fbc_delGLNS (behzadk/ParaGEM), a genome-scale metabolic model of an organism or community that the file does not name. It holds 110 reactions and 35 genes.
The model file names no subsystems; reactions are grouped by the subsystem or pathway that their identifiers have in BiGG, VMH, KEGG or MetaCyc, so a group may be only a fragment of its pathway.

1. 3-oxoacyl-[acyl-carrier-protein] reductase (n-C4:0), EC 1.1.1.100
   Acetoacetyl-ACP + H+ + NADPH <-> (3R)-3-Hydroxyacyl-[acyl-carrier protein] + NADP+  (cytosol)
   Genes: AAK04246_1 or AAK04872_1 or AAK04892_1 or AAK05884_1

2. 3-hydroxyacyl-[acyl-carrier-protein] dehydratase (n-C4:0), EC 4.2.1.58
   (3R)-3-Hydroxyacyl-[acyl-carrier protein] -> But-2-enoyl-[acyl-carrier protein] + H2O  (cytosol)
   Genes: AAK04663_1

3. Enoyl-[acyl-carrier-protein] reductase (NADH) (n-C4:0), EC 2.3.1.-
   But-2-enoyl-[acyl-carrier protein] + H+ + NADH -> Butyryl-ACP (n-C4:0ACP) + NAD+  (cytosol)
   Genes: AAK04664_1 or AAK05885_1

4. 3-oxoacyl-[acyl-carrier-protein] synthase (n-C6:0), EC 2.3.1.86
   Butyryl-ACP (n-C4:0ACP) + H+ + Malonyl-[acyl-carrier protein] -> 3-Oxohexanoyl-[acyl-carrier protein] + Acyl carrier protein + CO2  (cytosol)
   Genes: AAK04873_1

5. 3-oxoacyl-[acyl-carrier-protein] reductase (n-C6:0), EC 2.3.1.86
   3-Oxohexanoyl-[acyl-carrier protein] + H+ + NADPH <-> (R)-3-Hydroxyhexanoyl-[acyl-carrier protein] + NADP+  (cytosol)
   Genes: AAK04246_1 or AAK04872_1 or AAK04892_1 or AAK05884_1

6. 3-hydroxyacyl-[acyl-carrier-protein] dehydratase (n-C6:0), EC 4.2.1.59
   (R)-3-Hydroxyhexanoyl-[acyl-carrier protein] -> H2O + Trans-Hex-2-enoyl-[acyl-carrier protein]  (cytosol)
   Genes: AAK04663_1

7. Enoyl-[acyl-carrier-protein] reductase (NADH) (n-C6:0), EC 2.3.1.-
   H+ + NADH + Trans-Hex-2-enoyl-[acyl-carrier protein] -> Hexanoyl-ACP (n-C6:0ACP) + NAD+  (cytosol)
   Genes: AAK04664_1 or AAK05885_1

8. 3-oxoacyl-[acyl-carrier-protein] synthase (n-C8:0), EC 2.3.1.86
   H+ + Hexanoyl-ACP (n-C6:0ACP) + Malonyl-[acyl-carrier protein] -> 3-Oxooctanoyl-[acyl-carrier protein] + Acyl carrier protein + CO2  (cytosol)
   Genes: AAK04873_1

9. 3-oxoacyl-[acyl-carrier-protein] reductase (n-C8:0), EC 2.3.1.86
   3-Oxooctanoyl-[acyl-carrier protein] + H+ + NADPH <-> (R)-3-Hydroxyoctanoyl-[acyl-carrier protein] + NADP+  (cytosol)
   Genes: AAK04246_1 or AAK04872_1 or AAK04892_1 or AAK05884_1

10. 3-hydroxyacyl-[acyl-carrier-protein] dehydratase (n-C8:0), EC 4.2.1.59
   (R)-3-Hydroxyoctanoyl-[acyl-carrier protein] -> H2O + Trans-Oct-2-enoyl-[acyl-carrier protein]  (cytosol)
   Genes: AAK04663_1

11. Enoyl-[acyl-carrier-protein] reductase (NADH) (n-C8:0), EC 2.3.1.-
   H+ + NADH + Trans-Oct-2-enoyl-[acyl-carrier protein] -> NAD+ + Octanoyl-ACP (n-C8:0ACP)  (cytosol)
   Genes: AAK04664_1 or AAK05885_1

12. 3-oxoacyl-[acyl-carrier-protein] synthase (n-C10:0), EC 2.3.1.86
   H+ + Malonyl-[acyl-carrier protein] + Octanoyl-ACP (n-C8:0ACP) -> 3-Oxodecanoyl-[acyl-carrier protein] + Acyl carrier protein + CO2  (cytosol)
   Genes: AAK04873_1

13. 3-oxoacyl-[acyl-carrier-protein] reductase (n-C10:0), EC 2.3.1.86
   3-Oxodecanoyl-[acyl-carrier protein] + H+ + NADPH <-> (R)-3-Hydroxydecanoyl-[acyl-carrier protein] + NADP+  (cytosol)
   Genes: AAK04246_1 or AAK04872_1 or AAK04892_1 or AAK05884_1

14. 3-hydroxyacyl-[acyl-carrier-protein] dehydratase (n-C10:0), EC 4.2.1.59
   (R)-3-Hydroxydecanoyl-[acyl-carrier protein] -> H2O + Trans-Dec-2-enoyl-[acyl-carrier protein]  (cytosol)
   Genes: AAK04663_1

15. Enoyl-[acyl-carrier-protein] reductase (NADH) (n-C10:0), EC 2.3.1.-
   H+ + NADH + Trans-Dec-2-enoyl-[acyl-carrier protein] -> Decanoyl-ACP (n-C10:0ACP) + NAD+  (cytosol)
   Genes: AAK04664_1 or AAK05885_1

16. 3-oxoacyl-[acyl-carrier-protein] synthase (n-C12:0), EC 2.3.1.86
   Decanoyl-ACP (n-C10:0ACP) + H+ + Malonyl-[acyl-carrier protein] -> 3-Oxododecanoyl-[acyl-carrier protein] + Acyl carrier protein + CO2  (cytosol)
   Genes: AAK04873_1

17. 3-oxoacyl-[acyl-carrier-protein] reductase (n-C12:0), EC 2.3.1.86
   3-Oxododecanoyl-[acyl-carrier protein] + H+ + NADPH <-> (R)-3-Hydroxydodecanoyl-[acyl-carrier protein] + NADP+  (cytosol)
   Genes: AAK04246_1 or AAK04872_1 or AAK04892_1 or AAK05884_1

18. 3-hydroxyacyl-[acyl-carrier-protein] dehydratase (n-C12:0), EC 4.2.1.59
   (R)-3-Hydroxydodecanoyl-[acyl-carrier protein] -> H2O + Trans-Dodec-2-enoyl-[acyl-carrier protein]  (cytosol)
   Genes: AAK04663_1

19. Enoyl-[acyl-carrier-protein] reductase (NADH) (n-C12:0), EC 2.3.1.-
   H+ + NADH + Trans-Dodec-2-enoyl-[acyl-carrier protein] -> Dodecanoyl-ACP (n-C12:0ACP) + NAD+  (cytosol)
   Genes: AAK04664_1 or AAK05885_1

20. 3-oxoacyl-[acyl-carrier-protein] synthase (n-C14:0), EC 2.3.1.86
   Dodecanoyl-ACP (n-C12:0ACP) + H+ + Malonyl-[acyl-carrier protein] -> 3-Oxotetradecanoyl-[acyl-carrier protein] + Acyl carrier protein + CO2  (cytosol)
   Genes: AAK04873_1

21. 3-oxoacyl-[acyl-carrier-protein] reductase (n-C14:0), EC 2.3.1.86
   3-Oxotetradecanoyl-[acyl-carrier protein] + H+ + NADPH <-> (R)-3-Hydroxytetradecanoyl-[acyl-carrier protein] + NADP+  (cytosol)
   Genes: AAK04246_1 or AAK04872_1 or AAK04892_1 or AAK05884_1

22. 3-hydroxyacyl-[acyl-carrier-protein] dehydratase (n-C14:0), EC 4.2.1.59
   (R)-3-Hydroxytetradecanoyl-[acyl-carrier protein] -> H2O + Trans-Tetradec-2-enoyl-[acyl-carrier protein]  (cytosol)
   Genes: AAK04663_1

23. Enoyl-[acyl-carrier-protein] reductase (NADH) (n-C14:0), EC 2.3.1.-
   H+ + NADH + Trans-Tetradec-2-enoyl-[acyl-carrier protein] -> Myristoyl-ACP (n-C14:0ACP) + NAD+  (cytosol)
   Genes: AAK04664_1 or AAK05885_1

24. 3-oxoacyl-[acyl-carrier-protein] synthase (n-C16:0), EC 2.3.1.86
   H+ + Malonyl-[acyl-carrier protein] + Myristoyl-ACP (n-C14:0ACP) -> 3-Oxohexadecanoyl-[acyl-carrier protein] + Acyl carrier protein + CO2  (cytosol)
   Genes: AAK04873_1

25. 3-oxoacyl-[acyl-carrier-protein] reductase (n-C16:0), EC 2.3.1.86
   3-Oxohexadecanoyl-[acyl-carrier protein] + H+ + NADPH <-> R-3-hydroxypalmitoyl-[acyl-carrier protein] + NADP+  (cytosol)
   Genes: AAK04246_1 or AAK04872_1 or AAK04892_1 or AAK05884_1

26. 3-hydroxyacyl-[acyl-carrier-protein] dehydratase (n-C16:0), EC 4.2.1.59
   R-3-hydroxypalmitoyl-[acyl-carrier protein] -> H2O + Trans-Hexadec-2-enoyl-[acyl-carrier protein]  (cytosol)
   Genes: AAK04663_1

27. Enoyl-[acyl-carrier-protein] reductase (NADH) (n-C16:0), EC 1.3.1.9
   H+ + NADH + Trans-Hexadec-2-enoyl-[acyl-carrier protein] -> NAD+ + Palmitoyl-ACP (n-C16:0ACP)  (cytosol)
   Genes: AAK04664_1 or AAK05885_1

28. 3-oxoacyl-[acyl-carrier-protein] synthase (n-C18:0), EC 2.3.1.41
   H+ + Malonyl-[acyl-carrier protein] + Palmitoyl-ACP (n-C16:0ACP) -> 3-Oxooctadecanoyl-[acyl-carrier protein] + Acyl carrier protein + CO2  (cytosol)
   Genes: AAK04873_1

29. 3-oxoacyl-[acyl-carrier-protein] reductase (n-C18:0), EC 1.1.1.100
   3-Oxooctadecanoyl-[acyl-carrier protein] + H+ + NADPH <-> (R)-3-Hydroxyoctadecanoyl-[acyl-carrier protein] + NADP+  (cytosol)
   Genes: AAK04246_1 or AAK04872_1 or AAK04892_1 or AAK05884_1

30. 3-hydroxyacyl-[acyl-carrier-protein] dehydratase (n-C18:0), EC 4.2.1.61
   (R)-3-Hydroxyoctadecanoyl-[acyl-carrier protein] -> H2O + Trans-octadec-2-enoyl-[acyl-carrier protein]  (cytosol)
   Genes: AAK04663_1

31. Enoyl-[acyl-carrier-protein] reductase (NADH) (n-C18:0), EC 1.3.1.9
   H+ + NADH + Trans-octadec-2-enoyl-[acyl-carrier protein] -> NAD+ + Octadecanoyl-ACP (n-C18:0ACP)  (cytosol)
   Genes: AAK04664_1 or AAK05885_1

32. Enoyl-[acyl-carrier-protein] reductase (NADPH) (n-C18:0), EC 1.3.1.10
   H+ + NADPH + Trans-octadec-2-enoyl-[acyl-carrier protein] -> NADP+ + Octadecanoyl-ACP (n-C18:0ACP)  (cytosol)
   Genes: AAK04664_1

33. Acyl-[acyl-carrier-protein] synthetase (n-C14:0), EC 6.2.1.20
   Acyl carrier protein + ATP + Tetradecanoate (n-C14:0) -> AMP + Myristoyl-ACP (n-C14:0ACP) + Diphosphate  (cytosol)

34. Acyl-[acyl-carrier-protein] synthetase  (n-C14:1), EC 6.2.1.20
   Acyl carrier protein + ATP + Tetradecenoate (n-C14:1) -> AMP + Diphosphate + Cis-tetradec-7-enoyl-[acyl-carrier protein] (n-C14:1)  (cytosol)

35. 3-oxoacyl-[acyl-carrier-protein] synthase (n-C16:1), EC 2.3.1.41
   H+ + Malonyl-[acyl-carrier protein] + Cis-tetradec-7-enoyl-[acyl-carrier protein] (n-C14:1) -> 3-oxo-cis-palm-9-eoyl-[acyl-carrier protein] + Acyl carrier protein + CO2  (cytosol)
   Genes: AAK04873_1

36. 3-oxoacyl-[acyl-carrier-protein] reductase (n-C16:1), EC 1.1.1.100
   3-oxo-cis-palm-9-eoyl-[acyl-carrier protein] + H+ + NADPH -> (R)-3-hydroxy-cis-palm-9-eoyl-[acyl-carrier protein] + NADP+  (cytosol)
   Genes: AAK04246_1 or AAK04872_1 or AAK04892_1 or AAK05884_1

37. 3-hydroxyacyl-[acyl-carrier-protein] dehydratase (n-C16:1), EC 4.2.1.61
   (R)-3-hydroxy-cis-palm-9-eoyl-[acyl-carrier protein] -> H2O + Trans-3-cis-9-palmitoleoyl-[acyl-carrier protein]  (cytosol)
   Genes: AAK04663_1

38. Enoyl-[acyl-carrier-protein] reductase (NADH) (n-C16:1), EC 1.3.1.9
   H+ + NADH + Trans-3-cis-9-palmitoleoyl-[acyl-carrier protein] -> Cis-hexadec-9-enoyl-[acyl-carrier protein] (n-C16:1) + NAD+  (cytosol)
   Genes: AAK04664_1 or AAK05885_1

39. 3-oxoacyl-[acyl-carrier-protein] synthase (n-C18:1), EC 2.3.1.179
   H+ + Cis-hexadec-9-enoyl-[acyl-carrier protein] (n-C16:1) + Malonyl-[acyl-carrier protein] -> 3-oxo-cis-vacc-11-enoyl-[acyl-carrier protein] + Acyl carrier protein + CO2  (cytosol)
   Genes: AAK04873_1

40. 3-oxoacyl-[acyl-carrier-protein] reductase (n-C18:1), EC 1.1.1.100
   3-oxo-cis-vacc-11-enoyl-[acyl-carrier protein] + H+ + NADPH -> (R)-3-hydroxy-cis-vacc-11-enoyl-[acyl-carrier protein] + NADP+  (cytosol)
   Genes: AAK04246_1 or AAK04872_1 or AAK04892_1 or AAK05884_1

41. 3-hydroxyacyl-[acyl-carrier-protein] dehydratase (n-C18:1), EC 4.2.1.61
   (R)-3-hydroxy-cis-vacc-11-enoyl-[acyl-carrier protein] -> H2O + Trans-3-cis-11-vacceoyl-[acyl-carrier protein]  (cytosol)
   Genes: AAK04663_1

42. Enoyl-[acyl-carrier-protein] reductase (NADH) (n-C18:1), EC 1.3.1.9
   H+ + NADH + Trans-3-cis-11-vacceoyl-[acyl-carrier protein] -> NAD+ + Cis-octadec-11-enoyl-[acyl-carrier protein] (n-C18:1)  (cytosol)
   Genes: AAK04664_1 or AAK05885_1

43. Enoyl-[acyl-carrier-protein] reductase (NADPH) (n-C18:1), EC 1.3.1.10
   H+ + NADPH + Trans-3-cis-11-vacceoyl-[acyl-carrier protein] -> NADP+ + Cis-octadec-11-enoyl-[acyl-carrier protein] (n-C18:1)  (cytosol)
   Genes: AAK04664_1

44. Acyl-[acyl-carrier-protein] synthetase  (n-C16:1)
   Acyl carrier protein + ATP + Hexadecenoate (n-C16:1) -> AMP + Cis-hexadec-9-enoyl-[acyl-carrier protein] (n-C16:1) + Diphosphate  (cytosol)

45. Acyl-[acyl-carrier-protein] synthetase  (n-C18:1)
   Acyl carrier protein + ATP + Octadecenoate (n-C18:1) -> AMP + Cis-octadec-11-enoyl-[acyl-carrier protein] (n-C18:1) + Diphosphate  (cytosol)

46. Acyl-[acyl-carrier-protein] synthetase  (n-C18:0), EC 6.2.1.20
   Acyl carrier protein + ATP + Octadecanoate (n-C18:0) -> AMP + Octadecanoyl-ACP (n-C18:0ACP) + Diphosphate  (cytosol)

47. Acyl-[acyl-carrier-protein] synthetase  (n-C12:0), EC 6.2.1.
   Acyl carrier protein + ATP + Dodecanoate (n-C12:0) -> AMP + Dodecanoyl-ACP (n-C12:0ACP) + Diphosphate  (cytosol)

48. Enoyl-[acyl-carrier-protein] reductase (NADPH) (n-C16:1), EC 1.3.1.10
   H+ + NADPH + Trans-3-cis-9-palmitoleoyl-[acyl-carrier protein] -> Cis-hexadec-9-enoyl-[acyl-carrier protein] (n-C16:1) + NADP+  (cytosol)
   Genes: AAK04664_1

49. Enoyl-[acyl-carrier-protein] reductase (NADPH) (n-C16:0), EC 1.3.1.10
   H+ + NADPH + Trans-Hexadec-2-enoyl-[acyl-carrier protein] -> NADP+ + Palmitoyl-ACP (n-C16:0ACP)  (cytosol)
   Genes: AAK04664_1

50. Enoyl-[acyl-carrier-protein] reductase (NADPH) (n-C14:0), EC 2.3.1.86
   H+ + NADPH + Trans-Tetradec-2-enoyl-[acyl-carrier protein] -> Myristoyl-ACP (n-C14:0ACP) + NADP+  (cytosol)
   Genes: AAK04664_1

51. Enoyl-[acyl-carrier-protein] reductase (NADPH) (n-C12:0), EC 2.3.1.86
   H+ + NADPH + Trans-Dodec-2-enoyl-[acyl-carrier protein] -> Dodecanoyl-ACP (n-C12:0ACP) + NADP+  (cytosol)
   Genes: AAK04664_1

52. Enoyl-[acyl-carrier-protein] reductase (NADPH) (n-C10:0), EC 2.3.1.86
   H+ + NADPH + Trans-Dec-2-enoyl-[acyl-carrier protein] -> Decanoyl-ACP (n-C10:0ACP) + NADP+  (cytosol)
   Genes: AAK04664_1

53. Trans-2-decenoyl-ACP isomerase
   Trans-Dec-2-enoyl-[acyl-carrier protein] <-> Cis-dec-3-enoyl-[acyl-carrier protein] (n-C10:1)  (cytosol)

54. 3-oxoacyl-[acyl-carrier-protein] synthase (n-C12:1), EC 2.3.1.41
   Cis-dec-3-enoyl-[acyl-carrier protein] (n-C10:1) + H+ + Malonyl-[acyl-carrier protein] -> 3-oxo-cis-dodec-5-enoyl-[acyl-carrier protein] + Acyl carrier protein + CO2  (cytosol)
   Genes: AAK04873_1

55. 3-oxoacyl-[acyl-carrier-protein] reductase (n-C12:1), EC 1.1.1.100
   3-oxo-cis-dodec-5-enoyl-[acyl-carrier protein] + H+ + NADPH -> (R)-3-hydroxy-cis-dodec-5-enoyl-[acyl-carrier protein] + NADP+  (cytosol)
   Genes: AAK04246_1 or AAK04872_1 or AAK04892_1 or AAK05884_1

56. 3-hydroxyacyl-[acyl-carrier-protein] dehydratase (n-C12:1), EC 4.2.1.61
   (R)-3-hydroxy-cis-dodec-5-enoyl-[acyl-carrier protein] -> H2O + Trans-3-cis-5-dodecenoyl-[acyl-carrier protein]  (cytosol)
   Genes: AAK04663_1

57. Enoyl-[acyl-carrier-protein] reductase (NADH) (n-C12:1), EC 1.3.1.9
   H+ + NADH + Trans-3-cis-5-dodecenoyl-[acyl-carrier protein] -> Cis-dodec-5-enoyl-[acyl-carrier protein] (n-C12:1) + NAD+  (cytosol)
   Genes: AAK04664_1 or AAK05885_1

58. 3-oxoacyl-[acyl-carrier-protein] synthase (n-C14:1), EC 2.3.1.41
   Cis-dodec-5-enoyl-[acyl-carrier protein] (n-C12:1) + H+ + Malonyl-[acyl-carrier protein] -> 3-oxo-cis-myristol-7-eoyl-[acyl-carrier protein] + Acyl carrier protein + CO2  (cytosol)
   Genes: AAK04873_1

59. 3-oxoacyl-[acyl-carrier-protein] reductase (n-C14:1), EC 1.1.1.100
   3-oxo-cis-myristol-7-eoyl-[acyl-carrier protein] + H+ + NADPH -> (R)-3-hydroxy-cis-myristol-7-eoyl-[acyl-carrier protein] + NADP+  (cytosol)
   Genes: AAK04246_1 or AAK04872_1 or AAK04892_1 or AAK05884_1

60. 3-hydroxyacyl-[acyl-carrier-protein] dehydratase (n-C14:1), EC 4.2.1.61
   (R)-3-hydroxy-cis-myristol-7-eoyl-[acyl-carrier protein] -> H2O + Trans-3-cis-7-myristoleoyl-[acyl-carrier protein]  (cytosol)
   Genes: AAK04663_1

61. Enoyl-[acyl-carrier-protein] reductase (NADH) (n-C14:1), EC 1.3.1.9
   H+ + NADH + Trans-3-cis-7-myristoleoyl-[acyl-carrier protein] -> NAD+ + Cis-tetradec-7-enoyl-[acyl-carrier protein] (n-C14:1)  (cytosol)
   Genes: AAK04664_1 or AAK05885_1

62. Enoyl-[acyl-carrier-protein] reductase (NADPH) (n-C14:1), EC 1.3.1.10
   H+ + NADPH + Trans-3-cis-7-myristoleoyl-[acyl-carrier protein] -> NADP+ + Cis-tetradec-7-enoyl-[acyl-carrier protein] (n-C14:1)  (cytosol)
   Genes: AAK04664_1

63. Enoyl-[acyl-carrier-protein] reductase (NADPH) (n-C12:1), EC 1.3.1.10
   H+ + NADPH + Trans-3-cis-5-dodecenoyl-[acyl-carrier protein] -> Cis-dodec-5-enoyl-[acyl-carrier protein] (n-C12:1) + NADP+  (cytosol)
   Genes: AAK04664_1

64. Enoyl-[acyl-carrier-protein] reductase (NADPH) (n-C8:0), EC 2.3.1.86
   H+ + NADPH + Trans-Oct-2-enoyl-[acyl-carrier protein] -> NADP+ + Octanoyl-ACP (n-C8:0ACP)  (cytosol)
   Genes: AAK04664_1

65. Enoyl-[acyl-carrier-protein] reductase (NADPH) (n-C6:0), EC 2.3.1.86
   H+ + NADPH + Trans-Hex-2-enoyl-[acyl-carrier protein] -> Hexanoyl-ACP (n-C6:0ACP) + NADP+  (cytosol)
   Genes: AAK04664_1

66. Enoyl-[acyl-carrier-protein] reductase (NADPH) (n-C4:0), EC 2.3.1.86
   But-2-enoyl-[acyl-carrier protein] + H+ + NADPH -> Butyryl-ACP (n-C4:0ACP) + NADP+  (cytosol)
   Genes: AAK04664_1

67. D-alanine-D-alanine ligase (reversible), EC 6.3.2.4
   2 D-Alanine + ATP <-> ADP + D-Alanyl-D-alanine + H+ + Phosphate  (cytosol)
   Genes: AAK04439_1

68. UDP-N-acetylmuramoyl-L-alanyl-D-glutamyl-meso-2,6-diaminopimeloyl-D-alanyl-D-alanine synthetase, EC 6.3.2.10
   D-Alanyl-D-alanine + ATP + UDP-N-acetylmuramoyl-L-alanyl-D-gamma-glutamyl-meso-2,6-diaminopimelate -> ADP + H+ + Phosphate + UDP-N-acetylmuramoyl-L-alanyl-D-glutamyl-meso-2,6-diaminopimeloyl-D-alanyl-D-alanine  (cytosol)
   Genes: AAK04440_1

69. Phospho-N-acetylmuramoyl-pentapeptide-transferase (meso-2,6-diaminopimelate), EC 2.7.8.13
   Undecaprenyl phosphate + UDP-N-acetylmuramoyl-L-alanyl-D-glutamyl-meso-2,6-diaminopimeloyl-D-alanyl-D-alanine -> Undecaprenyl-diphospho-N-acetylmuramoyl-L-alanyl-D-glutamyl-meso-2,6-diaminopimeloyl-D-alanyl-D-alanine + UMP  (cytosol)
   Genes: AAK04966_1

70. UDP-N-acetylglucosamine-N-acetylmuramyl-(pentapeptide)pyrophosphoryl-undecaprenol N-acetylglucosamine transferase, EC 2.4.1.227
   UDP-N-acetyl-D-glucosamine + Undecaprenyl-diphospho-N-acetylmuramoyl-L-alanyl-D-glutamyl-meso-2,6-diaminopimeloyl-D-alanyl-D-alanine -> H+ + Undecaprenyl-diphospho-N-acetylmuramoyl-(N-acetylglucosamine)-L-ala-D-glu-meso-2,6-diaminopimeloyl-D-ala-D-ala + UDP  (cytosol)
   Genes: AAK05687_1

71. Ethanolamine ammonia-lyase, EC 4.3.1.7
   Ethanolamine -> Acetaldehyde + Ammonium  (cytosol)

72. Fatty-acid-CoA thioesterase (octadecanoate), EC 3.1.2.2
   H2O + Stearoyl-CoA (n-C18:0CoA) -> CoA + H+ + Octadecanoate (n-C18:0)  (cytosol)

73. Fatty-acid-CoA ligase (tetradecenoate transport via vectoral Co-A coupling)
   ATP [cytosol] + CoA [cytosol] + H+ [periplasm] + Tetradecenoate (n-C14:1) [periplasm] -> AMP [cytosol] + H+ [cytosol] + Diphosphate [cytosol] + Tetradecenoyl-CoA (n-C14:1CoA) [cytosol]

74. Fatty-acid-CoA thioesterase (tetradecenoate)
   H2O + Tetradecenoyl-CoA (n-C14:1CoA) -> CoA + H+ + Tetradecenoate (n-C14:1)  (cytosol)

75. Fatty-acid-CoA ligase (octadecenoate transport via vectoral Co-A coupling)
   ATP [cytosol] + CoA [cytosol] + H+ [periplasm] + Octadecenoate (n-C18:1) [periplasm] -> AMP [cytosol] + H+ [cytosol] + Octadecenoyl-CoA (n-C18:1CoA) [cytosol] + Diphosphate [cytosol]

76. Glucosamine-1-phosphate N-acetyltransferase, EC 2.3.1.157
   Acetyl-CoA + D-Glucosamine 1-phosphate -> N-Acetyl-D-glucosamine 1-phosphate + CoA + H+  (cytosol)
   Genes: AAK05981_1

77. UDP-N-acetylglucosamine diphosphorylase, EC 2.7.7.23
   N-Acetyl-D-glucosamine 1-phosphate + H+ + UTP -> Diphosphate + UDP-N-acetyl-D-glucosamine  (cytosol)
   Genes: AAK05981_1

78. UDP-N-acetylglucosamine 2-epimerase, EC 5.1.3.14
   UDP-N-acetyl-D-glucosamine <-> UDP-N-acetyl-D-mannosamine  (cytosol)
   Genes: AAK05364_1

79. UDP-N-acetylglucosamine 1-carboxyvinyltransferase, EC 2.5.1.7
   Phosphoenolpyruvate + UDP-N-acetyl-D-glucosamine -> Phosphate + UDP-N-acetyl-3-O-(1-carboxyvinyl)-D-glucosamine  (cytosol)
   Genes: AAK04410_1 or AAK04647_1

80. UDP-N-acetylenolpyruvoylglucosamine reductase, EC 1.3.1.98
   H+ + NADPH + UDP-N-acetyl-3-O-(1-carboxyvinyl)-D-glucosamine -> NADP+ + UDP-N-acetylmuramate  (cytosol)
   Genes: AAK05260_1

81. UDP-N-acetylmuramoyl-L-alanine synthetase, EC 6.3.2.8
   L-Alanine + ATP + UDP-N-acetylmuramate -> ADP + H+ + Phosphate + UDP-N-acetylmuramoyl-L-alanine  (cytosol)
   Genes: AAK06138_1

82. UDP-N-acetylmuramoyl-L-alanyl-D-glutamate synthetase, EC 6.3.2.9
   ATP + D-Glutamate + UDP-N-acetylmuramoyl-L-alanine -> ADP + H+ + Phosphate + UDP-N-acetylmuramoyl-L-alanyl-D-glutamate  (cytosol)
   Genes: AAK05688_1

83. UDP-N-acetylmuramoyl-L-alanyl-D-glutamyl-meso-2,6-diaminopimelate synthetase, EC 6.3.2.13
   Meso-2,6-Diaminoheptanedioate + ATP + UDP-N-acetylmuramoyl-L-alanyl-D-glutamate -> ADP + H+ + Phosphate + UDP-N-acetylmuramoyl-L-alanyl-D-gamma-glutamyl-meso-2,6-diaminopimelate  (cytosol)
   Genes: AAK05204_1 or AAK05904_1

84. Alpha-D-glucose cytidylyltransferase, EC 2.7.7.33
   CTP + D-Glucose 1-phosphate + H+ <-> Diphosphate + CDP-glucose  (cytosol)

85. CDP glucose 4 6 dehydratase, EC 4.2.1.45
   CDP-glucose -> H2O + CDP-4-dehydro-6-deoxy-D-glucose  (cytosol)

86. CDP 4 dehydro 6 deoxyglucose reductase
   H+ + NADH + CDP-4-dehydro-6-deoxy-D-glucose -> H2O + NAD+ + CDP-4-dehydro-3-6-dideoxy-D-glucose  (cytosol)

87. CDP abequose synthase
   H+ + NADH + CDP-4-dehydro-3-6-dideoxy-D-glucose -> NAD+ + CDP-abequose  (cytosol)

88. Glucose-1-phosphate thymidylyltransferase, EC 2.7.7.24
   DTTP + D-Glucose 1-phosphate + H+ -> DTDPglucose + Diphosphate  (cytosol)
   Genes: AAK04292_1 or AAK04300_1

89. DTDPglucose 4,6-dehydratase, EC 4.2.1.46
   DTDPglucose -> DTDP-4-dehydro-6-deoxy-D-glucose + H2O  (cytosol)
   Genes: AAK04296_1 or AAK04301_1

90. DTDP-4-dehydrorhamnose 3,5-epimerase, EC 5.1.3.13
   DTDP-4-dehydro-6-deoxy-D-glucose -> DTDP-4-dehydro-6-deoxy-L-mannose  (cytosol)
   Genes: AAK04294_1

91. DTDP-4-dehydrorhamnose reductase, EC 1.1.1.133
   DTDP-4-dehydro-6-deoxy-L-mannose + H+ + NADPH -> DTDP-L-rhamnose + NADP+  (cytosol)
   Genes: AAK04297_1

92. UTP-glucose-1-phosphate uridylyltransferase (irreversible), EC 2.7.7.9
   D-Glucose 1-phosphate + H+ + UTP -> Diphosphate + UDPglucose  (cytosol)
   Genes: AAK05437_1

93. Glutamine-fructose-6-phosphate transaminase, EC 2.6.1.16
   D-Fructose 6-phosphate + L-Glutamine -> D-Glucosamine 6-phosphate + L-Glutamate  (cytosol)
   Genes: AAK05104_1

94. Phosphoglucosamine mutase, EC 5.4.2.10
   D-Glucosamine 1-phosphate <-> D-Glucosamine 6-phosphate  (cytosol)
   Genes: AAK04522_1

95. Glutamate racemase, EC 5.1.1.3
   D-Glutamate <-> L-Glutamate  (cytosol)
   Genes: AAK05380_1

96. Mannose-1-phosphate guanylyltransferase (GDP), EC 2.7.7.22
   GDP + H+ + D-Mannose 1-phosphate -> GDP-D-mannose + Phosphate  (cytosol)

97. Murein D,D-carboxypeptidase (murein5p3p) (periplasm), EC 3.4.16.4
   H2O + Two linked disacharide pentapeptide and tripeptide murein units (uncrosslinked, middle of chain) -> D-Alanine + Two linked disacharide tetrapeptide and tripeptide murein units (uncrosslinked, middle of chain)  (extracellular space)
   Genes: AAK06361_1

98. Myo-inositol 1-phosphatase, EC 3.1.3.25
   H2O + 1D-myo-Inositol 1-phosphate -> Myo-Inositol + Phosphate  (cytosol)
   Genes: AAK04646_1

99. Murein polymerizing transglycosylase
   2 Undecaprenyl-diphospho-N-acetylmuramoyl-(N-acetylglucosamine)-L-ala-D-glu-meso-2,6-diaminopimeloyl-D-ala-D-ala -> 2 H+ + Two linked disacharide pentapeptide murein units (uncrosslinked, middle of chain) + 2 Undecaprenyl diphosphate  (extracellular space)
   Genes: AAK06206_1

100. Murein crosslinking transpeptidase 1A:(A2pm->D-ala) (periplasm)
   Two linked disacharide pentapeptide murein units (uncrosslinked, middle of chain) -> D-Alanine + Two disacharide linked murein units, pentapeptide crosslinked tetrapeptide (A2pm->D-ala) (middle of chain)  (extracellular space)
   Genes: AAK06206_1

101. Murein D,D-carboxypeptidase (murein5px4p) (periplasm), EC 3.4.16.4
   H2O + Two disacharide linked murein units, pentapeptide crosslinked tetrapeptide (A2pm->D-ala) (middle of chain) -> D-Alanine + Two disacharide linked murein units, tetrapeptide corsslinked tetrapeptide (A2pm->D-ala) (middle of chain)  (extracellular space)
   Genes: AAK06361_1

102. Murein crosslinking transpeptidase 1B:(A2pm->A2pm) (periplasm)
   Two linked disacharide pentapeptide murein units (uncrosslinked, middle of chain) -> D-Alanyl-D-alanine + Two disacharide linked murein units, pentapeptide corsslinked tripeptide (A2pm->A2pm) (middle of chain)  (extracellular space)
   Genes: AAK06206_1

103. Murein D,D-carboxypeptidase (murein5p5p) (periplasm), EC 3.4.16.4
   H2O + Two linked disacharide pentapeptide murein units (uncrosslinked, middle of chain) -> D-Alanine + Two linked disacharide pentapeptide and tetrapeptide murein units (uncrosslinked, middle of chain)  (extracellular space)
   Genes: AAK06361_1

104. Murein D,D-carboxypeptidase (murein5p4p) (periplasm), EC 3.4.16.4
   H2O + Two linked disacharide pentapeptide and tetrapeptide murein units (uncrosslinked, middle of chain) -> D-Alanine + Two linked disacharide tetrapeptide murein units (uncrosslinked, middle of chain)  (extracellular space)
   Genes: AAK06361_1

105. Murein polymerizing transglycosylase 2 (three linked units)
   Two linked disacharide pentapeptide murein units (uncrosslinked, middle of chain) + Undecaprenyl-diphospho-N-acetylmuramoyl-(N-acetylglucosamine)-L-ala-D-glu-meso-2,6-diaminopimeloyl-D-ala-D-ala -> H+ + Three linked disacharide pentapeptide murein units (uncrosslinked, middle of chain) + Undecaprenyl diphosphate  (extracellular space)
   Genes: AAK06206_1

106. Murein crosslinking transpeptidase 1A:(A2pm->D-ala) (periplasm)
   Three linked disacharide pentapeptide murein units (uncrosslinked, middle of chain) -> 2 D-Alanine + Three disacharide linked murein units (pentapeptide crosslinked tetrapeptide (A2pm->D-ala) tetrapeptide corsslinked tetrapeptide (A2pm->D-ala)) (middle of chain)  (extracellular space)
   Genes: AAK06206_1

107. Murein D,D-carboxypeptidase (murein5px4px4p) (periplasm), EC 3.4.16.4
   H2O + Three disacharide linked murein units (pentapeptide crosslinked tetrapeptide (A2pm->D-ala) tetrapeptide corsslinked tetrapeptide (A2pm->D-ala)) (middle of chain) -> D-Alanine + Three disacharide linked murein units (tetrapeptide crosslinked tetrapeptide (A2pm->D-ala) & tetrapeptide corsslinked tetrapeptide (A2pm->D-ala)) (middle of chain)  (extracellular space)
   Genes: AAK06361_1

108. Undecaprenyl-diphosphatase (periplasm)
   H2O + Undecaprenyl diphosphate -> H+ + Phosphate + Undecaprenyl phosphate  (extracellular space)
   Genes: AAK06290_1

109. O-antigen Acetyl-Transferase
   Acetyl-CoA + Undecaprenyl diphosphate galactose-rhamnose-mannose-abequose -> CoA + Undecaprenyl diphosphate galactose-rhamnose-mannose-abequose-acetyl  (cytosol)

110. Undecaprenyl-diphosphatase
   H2O + Undecaprenyl diphosphate -> H+ + Phosphate + Undecaprenyl phosphate  (cytosol)
   Genes: AAK06290_1